A KEGG organism pathway
Organism: Acinetobacter baumannii TCDC-AB0715 (Prokaryotes > Bacteria > other Gammaproteobacteria > Acinetobacter)
Genes are placed on KEGG's reference pathway by orthology. The organism may not use every step.

## Reaction sequence 1
(1) L-Arginine => N2-Succinyl-L-arginine. Succinyl-CoA + L-Arginine <=> CoA + N2-Succinyl-L-arginine (R00832, EC 2.3.1.109). Catalysed by arginine N-succinyltransferase: astA (ABTW07_3545), ABTW07_1322.
(2) N2-Succinyl-L-arginine => N2-Succinyl-L-ornithine. N2-Succinyl-L-arginine + 2 H2O <=> N2-Succinyl-L-ornithine + CO2 + 2 Ammonia (R04189, EC 3.5.3.23). Catalysed by succinylarginine dihydrolase: ABTW07_3543.
(3) N2-Succinyl-L-ornithine => N-Succinyl-L-glutamate 5-semialdehyde. N2-Succinyl-L-ornithine + 2-Oxoglutarate <=> N-Succinyl-L-glutamate 5-semialdehyde + L-Glutamate (R04217, EC 2.6.1.81). Catalysed by succinylornithine aminotransferase: ABTW07_1321.
(4) N-Succinyl-L-glutamate 5-semialdehyde => N-Succinyl-L-glutamate. N-Succinyl-L-glutamate 5-semialdehyde + NAD+ + H2O <=> N-Succinyl-L-glutamate + NADH + H+ (R05049, EC 1.2.1.71). Catalysed by succinylglutamic semialdehyde dehydrogenase: ABTW07_3544.
(5) N-Succinyl-L-glutamate => L-Glutamate. N-Succinyl-L-glutamate + H2O <=> L-Glutamate + Succinate (R00411, EC 3.5.1.96). Catalysed by succinylglutamate desuccinylase: ABTW07_3542.

## Reaction sequence 2
(1) L-Glutamate => L-Glutamyl 5-phosphate. ATP + L-Glutamate <=> ADP + L-Glutamyl 5-phosphate (R00239, EC 2.7.2.11). Catalysed by glutamate 5-kinase: proB (ABTW07_2949).
(2) L-Glutamyl 5-phosphate => L-Glutamate 5-semialdehyde. L-Glutamate 5-semialdehyde + Orthophosphate + NADP+ <=> L-Glutamyl 5-phosphate + NADPH + H+ (R03313, EC 1.2.1.41). Catalysed by glutamate-5-semialdehyde dehydrogenase: ABTW07_0529.
(3) L-Glutamate 5-semialdehyde <=> (S)-1-Pyrroline-5-carboxylate. L-Glutamate 5-semialdehyde <=> (S)-1-Pyrroline-5-carboxylate + H2O (R03314). Non-enzymatic.
(4) (S)-1-Pyrroline-5-carboxylate <=> L-Proline. L-Proline + NADP+ <=> (S)-1-Pyrroline-5-carboxylate + NADPH + H+ (R01251, EC 1.5.1.2). Catalysed by pyrroline-5-carboxylate reductase: ABTW07_1398, proC (ABTW07_0643).

## Reaction sequence 3
(1) L-Proline => (S)-1-Pyrroline-5-carboxylate. L-Proline + Quinone <=> (S)-1-Pyrroline-5-carboxylate + Hydroquinone (R01253, EC 1.5.5.2). Catalysed by RHH-type transcriptional regulator, proline utilization regulon repressor / proline dehydrogenase / delta 1-pyrroline-5-carboxylate dehydrogenase: ABTW07_1791.
(2) (S)-1-Pyrroline-5-carboxylate <=> L-Glutamate 5-semialdehyde. L-Glutamate 5-semialdehyde <=> (S)-1-Pyrroline-5-carboxylate + H2O (R03314). Non-enzymatic.
(3) L-Glutamate 5-semialdehyde => L-Glutamate. L-Glutamate 5-semialdehyde + NADP+ + H2O <=> L-Glutamate + NADPH + H+ (R13148, EC 1.2.1.88). Catalysed by RHH-type transcriptional regulator, proline utilization regulon repressor / proline dehydrogenase / delta 1-pyrroline-5-carboxylate dehydrogenase: ABTW07_1791.

## Reaction sequence 4 (genes listed for only part of it)
(1) Putrescine => gamma-L-Glutamylputrescine. ATP + L-Glutamate + Putrescine <=> ADP + Orthophosphate + gamma-L-Glutamylputrescine (R07414, EC 6.3.1.11). Catalysed by gamma-glutamylputrescine synthase: ABTW07_2528.
(2) gamma-L-Glutamylputrescine => gamma-Glutamyl-gamma-aminobutyraldehyde. gamma-L-Glutamylputrescine + H2O + Oxygen <=> gamma-Glutamyl-gamma-aminobutyraldehyde + Ammonia + Hydrogen peroxide (R07415, EC 1.4.3.-). Catalysed by gamma-glutamylputrescine oxidase: ABTW07_1293.
(3) gamma-Glutamyl-gamma-aminobutyraldehyde => 4-(L-gamma-Glutamylamino)butanoate. Reaction R07417 or R07418. No gene is listed for this step.
(4) 4-(L-gamma-Glutamylamino)butanoate => 4-Aminobutanoate. Reaction R07419. No gene is listed for this step.

## Further reactions
N4-Acetylaminobutanal => 4-Acetamidobutanoate. N4-Acetylaminobutanal + NAD+ + H2O <=> 4-Acetamidobutanoate + NADH + H+ (R05050, EC 1.2.1.3). Catalysed by aldehyde dehydrogenase (NAD+): putative aldehyde dehydrogenase (ABTW07_2857).
(S)-1-Pyrroline-5-carboxylate <=> L-Proline. L-Proline + NAD+ <=> (S)-1-Pyrroline-5-carboxylate + NADH + H+ (R01248, EC 1.5.1.2). Catalysed by pyrroline-5-carboxylate reductase: ABTW07_1398, proC.
4-Guanidinobutanamide => 4-Guanidinobutanoate. 4-Guanidinobutanamide + H2O <=> 4-Guanidinobutanoate + Ammonia (R03180, EC 3.5.1.4). Catalysed by amidase: ABTW07_2188.
4-Aminobutyraldehyde => 4-Aminobutanoate. 4-Aminobutyraldehyde + NADP+ + H2O <=> 4-Aminobutanoate + NADPH + H+ (R01986, EC 1.2.1.3). Catalysed by aldehyde dehydrogenase (NAD+): putative aldehyde dehydrogenase.
4-Aminobutyraldehyde => 4-Aminobutanoate. 4-Aminobutyraldehyde + NAD+ + H2O <=> 4-Aminobutanoate + NADH + H+ (R02549, EC 1.2.1.3). Catalysed by aldehyde dehydrogenase (NAD+): putative aldehyde dehydrogenase.
Putrescine => N-Acetylputrescine. Acetyl-CoA + Putrescine <=> CoA + N-Acetylputrescine (R01154, EC 2.3.1.57). Catalysed by diamine N-acetyltransferase: ABTW07_1845.
L-Glutamate 5-semialdehyde => L-Glutamate. L-Glutamate 5-semialdehyde + NAD+ + H2O <=> L-Glutamate + NADH + H+ (R00245, EC 1.2.1.88). Catalysed by RHH-type transcriptional regulator, proline utilization regulon repressor / proline dehydrogenase / delta 1-pyrroline-5-carboxylate dehydrogenase: ABTW07_1791.
(S)-1-Pyrroline-5-carboxylate => L-Glutamate. (S)-1-Pyrroline-5-carboxylate + NAD+ + 2 H2O <=> L-Glutamate + NADH + H+ (R00707, EC 1.2.1.88). Catalysed by RHH-type transcriptional regulator, proline utilization regulon repressor / proline dehydrogenase / delta 1-pyrroline-5-carboxylate dehydrogenase: ABTW07_1791.
L-1-Pyrroline-3-hydroxy-5-carboxylate => Hydroxyproline. Hydroxyproline + NAD+ <=> L-1-Pyrroline-3-hydroxy-5-carboxylate + NADH + H+ (R03291, EC 1.5.1.2). Catalysed by pyrroline-5-carboxylate reductase: ABTW07_1398, proC.
L-1-Pyrroline-3-hydroxy-5-carboxylate => Hydroxyproline. Hydroxyproline + NADP+ <=> L-1-Pyrroline-3-hydroxy-5-carboxylate + NADPH + H+ (R03293, EC 1.5.1.2). Catalysed by pyrroline-5-carboxylate reductase: ABTW07_1398, proC.
L-4-Hydroxyglutamate semialdehyde => L-erythro-4-Hydroxyglutamate. L-erythro-4-Hydroxyglutamate + NADH + H+ <=> L-4-Hydroxyglutamate semialdehyde + NAD+ + H2O (R05051, EC 1.2.1.88). Catalysed by RHH-type transcriptional regulator, proline utilization regulon repressor / proline dehydrogenase / delta 1-pyrroline-5-carboxylate dehydrogenase: ABTW07_1791.
L-erythro-4-Hydroxyglutamate => (4R)-4-Hydroxy-2-oxoglutarate. L-erythro-4-Hydroxyglutamate + 2-Oxoglutarate <=> (4R)-4-Hydroxy-2-oxoglutarate + L-Glutamate (R05052, EC 2.6.1.1). Catalysed by aspartate aminotransferase: ABTW07_2960.
L-1-Pyrroline-3-hydroxy-5-carboxylate => L-erythro-4-Hydroxyglutamate. L-1-Pyrroline-3-hydroxy-5-carboxylate + NAD+ + 2 H2O <=> L-erythro-4-Hydroxyglutamate + NADH + H+ (R04444, EC 1.2.1.88). Catalysed by RHH-type transcriptional regulator, proline utilization regulon repressor / proline dehydrogenase / delta 1-pyrroline-5-carboxylate dehydrogenase: ABTW07_1791.
L-1-Pyrroline-3-hydroxy-5-carboxylate => L-erythro-4-Hydroxyglutamate. L-1-Pyrroline-3-hydroxy-5-carboxylate + NADP+ + 2 H2O <=> L-erythro-4-Hydroxyglutamate + NADPH + H+ (R04445, EC 1.2.1.88). Catalysed by RHH-type transcriptional regulator, proline utilization regulon repressor / proline dehydrogenase / delta 1-pyrroline-5-carboxylate dehydrogenase: ABTW07_1791.
cis-3-Hydroxy-L-proline => 1-Pyrroline-2-carboxylate. cis-3-Hydroxy-L-proline <=> 1-Pyrroline-2-carboxylate + H2O (R11625, EC 4.2.1.171). Catalysed by cis-L-3-hydroxyproline dehydratase: ABTW07_2847.

Name of this pathway: Arginine and proline metabolism - Acinetobacter baumannii TCDC-AB0715
KEGG pathway abd00330
Class: Metabolism > Amino acid metabolism

## Modules complete in this genome
Proline biosynthesis, glutamate => proline (M00015)
Arginine succinyltransferase pathway, arginine => glutamate (M00879)
Proline degradation, proline => glutamate (M00970)
